Pathway: Nitrogen metabolism - Pseudomonas simiae PICF7
KEGG pathway pff00910
Organism: Pseudomonas simiae PICF7 (Prokaryotes > Bacteria > other Gammaproteobacteria > Pseudomonas)
Projected from a reference pathway through KEGG orthologs, so not all of it need apply to this organism.
Only part of this genome's gene assignments is listed here.
Class: Metabolism > Energy metabolism

[Dissimilatory nitrate reduction, nitrate => ammonia (module M00530, complete in this genome)]
Step 1: Nitrate => Nitrite. Nitrite + Acceptor + H2O <=> Nitrate + Reduced acceptor (R00798, EC 1.7.99.-). Catalysed by nitrate reductase / nitrite oxidoreductase, beta subunit: narH (PFLUOLIPICF720880). Alternatively: Nitrate + Hydroquinone <=> Nitrite + Quinone + H2O (R09497, EC 1.7.5.1). Catalysed by nitrate reductase / nitrite oxidoreductase, beta subunit: narH.
Step 2: Nitrite => Ammonia. Ammonia + 3 NAD+ + 2 H2O <=> Nitrite + 3 NADH + 3 H+ (R00787, EC 1.7.1.15). Catalysed by nitrite reductase (NADH) small subunit: PFLUOLIPICF721860.

[Further reactions]
* Ammonia => L-Glutamine. ATP + L-Glutamate + Ammonia <=> ADP + Orthophosphate + L-Glutamine (R00253, EC 6.3.1.2). Catalysed by glutamine synthetase: PFLUOLIPICF709650.
* L-Glutamate <=> Ammonia. L-Glutamate + NADP+ + H2O <=> 2-Oxoglutarate + Ammonia + NADPH + H+ (R00248, EC 1.4.1.13). Catalysed by glutamate synthase (NADPH) large chain: gltB (PFLUOLIPICF706240).
* L-Glutamine => L-Glutamate. 2 L-Glutamate + NADP+ <=> L-Glutamine + 2-Oxoglutarate + NADPH + H+ (R00114, EC 1.4.1.13). Catalysed by glutamate synthase (NADPH) large chain: gltB.

[Modules complete in this genome]
* Dissimilatory nitrate reduction, nitrate => ammonia (M00530)
